# Sulfur cycle - Rahnella aquatilis HX2
KEGG pathway raa01320
Organism: Rahnella aquatilis HX2 (Prokaryotes > Bacteria > Enterobacteria > Rahnella)
The steps and any description are KEGG's general ones. This genome's genes are matched to them by orthology.
Class: Pathway map

Assimilatory sulfate reduction, sulfate => H2S (module M00176, complete in this genome)
Step 1: Sulfate => Adenylyl sulfate. ATP + Sulfate <=> Diphosphate + Adenylyl sulfate (R00529, EC 2.7.7.4). Catalysed by sulfate adenylyltransferase subunit 1: cysN (Q7S_03115); sulfate adenylyltransferase subunit 2: Q7S_03110.
Step 2: Adenylyl sulfate => 3'-Phosphoadenylyl sulfate. ATP + Adenylyl sulfate <=> ADP + 3'-Phosphoadenylyl sulfate (R00509, EC 2.7.1.25). Catalysed by adenylylsulfate kinase: Q7S_03120.
Step 3: 3'-Phosphoadenylyl sulfate => Sulfite. Thioredoxin + 3'-Phosphoadenylyl sulfate <=> Thioredoxin disulfide + Sulfite + Adenosine 3',5'-bisphosphate (R02021, EC 1.8.4.8). Catalysed by phosphoadenosine phosphosulfate reductase: Q7S_03095.
Step 4: Sulfite => Hydrogen sulfide. Hydrogen sulfide + 3 NADP+ + 3 H2O <=> Sulfite + 3 NADPH + 3 H+ (R00858, EC 1.8.1.2). Catalysed by sulfite reductase (NADPH) flavoprotein alpha-component: cysJ (Q7S_03085); sulfite reductase (NADPH) hemoprotein beta-component: Q7S_03090.

Further reactions
  Hydrogen sulfide => L-Cysteine. O-Acetyl-L-serine + Hydrogen sulfide <=> L-Cysteine + Acetate (R00897, EC 2.5.1.47). Catalysed by cysteine synthase: Q7S_05310, Q7S_16840.

Modules complete in this genome
  Cysteine biosynthesis, serine => cysteine (M00021)
  Assimilatory sulfate reduction, sulfate => H2S (M00176)
